Glyoxylate and dicarboxylate metabolism in an organism or community that the file does not name
Subsystem of S44_minglc_871_04-11-2021 (andreas-wagner-uzh/community-assembly-2022), a genome-scale metabolic model of an organism or community that the file does not name. It holds 11 reactions.
The model file names no subsystems; reactions are grouped by the subsystem or pathway that their identifiers have in BiGG, VMH, KEGG or MetaCyc, so a group may be only a fragment of its pathway.

reaction | equation | compartment | EC | gene rule | PMID
Oxalate carboxy-lyase | oxa → CO2 + for | cytosol | - | - | -
oxalate:oxygen oxidoreductase | O2 + oxa → 2 CO2 + H2O2 | cytosol | - | - | -
rxn01012 | Dihydroxyfumarate → CO2 + hpyr | cytosol | - | - | -
Hydroxypyruvate carboxy-lyase | hpyr → CO2 + gcald | cytosol | - | - | -
meso-Tartaric acid:NAD+ oxidoreductase | NAD + meso-Tartrate ⇌ NADH + H+ + Oxaloglycolate | cytosol | - | - | -
glycine synthase | NADH + CO2 + NH3 + H+ + 5-10-Methylenetetrahydrofolate → NAD + Glycine + Tetrahydrofolate | cytosol | - | - | -
(S)-2-Hydroxy-acid:oxygen 2-oxidoreductase | O2 + glyclt → H2O2 + glx | cytosol | - | - | -
Glyoxylate:NADP+ oxidoreductase (CoA-oxalylating) | NADP + CoA + glx ⇌ NADPH + H+ + oxalcoa | cytosol | - | - | -
rxn00682 | glx + Propionyl-CoA → L-erythro-3-Methylmalyl-CoA | cytosol | - | - | -
rxn03440 | L-erythro-3-Methylmalyl-CoA → H2O + Mesaconyl-CoA | cytosol | - | - | -
Oxalate:CoA ligase (AMP-forming) | ATP + CoA + oxa → PPi + AMP + oxalcoa | cytosol | - | - | -